AGORA2 Salmonella enterica subsp enterica serovar Javiana str CFSAN001992: Glycolysis/gluconeogenesis
Organism: Salmonella enterica subsp enterica serovar Javiana str CFSAN001992
39 reactions and 71 genes.

reaction | equation | compartment | EC | gene rule | PMID
6PHBG: 6-phospho-beta-glucosidase | Water + Salicin 6-phosphate → 2-(Hydroxymethyl)phenol + D-Glucose 6-phosphate | cytosol | 3.2.1.86 | WP_000078772.1 or SEEJ0720_RS31015 or WP_001230152.1 | -
G6PI: alpha-D-Glucose 6-phosphate ketol-isomerase | D-Glucose 6-phosphate ⇌ beta-D-glucose 6-phosphate | cytosol | 5.3.1.9 | WP_000790032.1 or SEEJ0720_RS43935 | -
G6PI3: beta-D-Glucose 6-phosphate ketol-isomerase | beta-D-glucose 6-phosphate ⇌ D-Fructose 6-phosphate | cytosol | 5.3.1.9 | WP_000790032.1 or SEEJ0720_RS43935 | -
PFK: Phosphofructokinase | ATP + D-Fructose 6-phosphate → ADP + D-Fructose 1,6-bisphosphate + proton | cytosol | 2.7.1.11 | SEEJ0720_RS33095 or SEEJ0720_RS44445 | -
FBA: Fructose-Bisphosphate Aldolase | D-Fructose 1,6-bisphosphate ⇌ Dihydroxyacetone phosphate + Glyceraldehyde 3-phosphate | cytosol | 4.1.2.13 | SEEJ0720_RS31100 or SEEJ0720_RS32295 | -
TPI: Triose-Phosphate Isomerase | Dihydroxyacetone phosphate ⇌ Glyceraldehyde 3-phosphate | cytosol | 5.3.1.1 | SEEJ0720_RS44535 | -
GAPD: Glyceraldehyde-3-Phosphate Dehydrogenase | Glyceraldehyde 3-phosphate + Nicotinamide adenine dinucleotide + hydrogenphosphate ⇌ 3-Phospho-D-glyceroyl phosphate + proton + Nicotinamide adenine dinucleotide - reduced | cytosol | 1.2.1.12, 1.2.1.59 | SEEJ0720_RS41680 or SEEJ0720_RS32915 | -
ACYP: Acylphosphatase | 3-Phospho-D-glyceroyl phosphate + Water → 3-Phospho-D-glycerate + proton + hydrogenphosphate | cytosol | 3.6.1.7 | SEEJ0720_RS43615 | -
PGK: Phosphoglycerate Kinase | 3-Phospho-D-glycerate + ATP ⇌ 3-Phospho-D-glyceroyl phosphate + ADP | cytosol | 2.7.2.3 | SEEJ0720_RS31105 or WP_000111274.1 | -
DPGM: Diphosphoglyceromutase | 3-Phospho-D-glyceroyl phosphate ⇌ 2,3-bisphosphonato-D-glycerate(5-) + proton | cytosol | 5.4.2.4 | WP_001528415.1 or SEEJ0720_RS41325 or SEEJ0720_RS37755 | -
GAPD_NADP: D-Glyceraldehyde-3-phosphate:NADP+ oxidoreductase(phosphorylating) | Glyceraldehyde 3-phosphate + Nicotinamide adenine dinucleotide phosphate + hydrogenphosphate ⇌ 3-Phospho-D-glyceroyl phosphate + proton + Nicotinamide adenine dinucleotide phosphate - reduced | cytosol | 1.2.1.13, 1.2.1.59 | SEEJ0720_RS33320 or SEEJ0720_RS34675 | -
PGM: Phosphoglycerate Mutase | D-Glycerate 2-phosphate ⇌ 3-Phospho-D-glycerate | cytosol | 5.4.2.1, 5.4.2.11, 5.4.2.12 | (SEEJ0720_RS34425 or SEEJ0720_RS25330) or (SEEJ0720_RS44910 or WP_001528242.1) | -
FBP: Fructose-Bisphosphatase | D-Fructose 1,6-bisphosphate + Water → D-Fructose 6-phosphate + hydrogenphosphate | cytosol | 3.1.3.11 | (SEEJ0720_RS31150 or SEEJ0720_RS44555) or SEEJ0720_RS39275 or SEEJ0720_RS41370 | -
PGI: Glucose-6-Phosphate Isomerase | D-Glucose 6-phosphate ⇌ D-Fructose 6-phosphate | cytosol | 5.3.1.9 | WP_000790032.1 or SEEJ0720_RS43935 | -
PGMT: Phosphoglucomutase | D-Glucose 1-phosphate ⇌ D-Glucose 6-phosphate | cytosol | 5.4.2.2, 5.4.2.5, 5.4.2.8 | - | -
6PHBG2: Salicin 6 phosphate glucohydrolase | Water + Salicin 6-phosphate → 2-(Hydroxymethyl)phenol + beta-D-glucose 6-phosphate | cytosol | 3.2.1.86 | (WP_001230152.1 or WP_000078772.1 or SEEJ0720_RS31015) or (WP_000078772.1 or SEEJ0720_RS31015 or WP_001230152.1) | -
AB6PGH: Arbutin 6-phosphate glucohydrolase | Arbutin 6-phosphate + Water → D-Glucose 6-phosphate + Hydroquinone | cytosol | 3.2.1.86 | WP_001230152.1 or WP_000078772.1 or SEEJ0720_RS31015 | -
AB6PGH2: Arbutin 6-phosphate glucohydrolase | Arbutin 6-phosphate + Water → beta-D-glucose 6-phosphate + Hydroquinone | cytosol | 3.2.1.86 | (WP_001230152.1 or WP_000078772.1 or SEEJ0720_RS31015) or (WP_000078772.1 or SEEJ0720_RS31015 or WP_001230152.1) | -
ALCD2x: alcohol dehydrogenase (ethanol) | Ethanol + Nicotinamide adenine dinucleotide ⇌ Acetaldehyde + proton + Nicotinamide adenine dinucleotide - reduced | cytosol | 1.1.1.1, 1.1.1.71 | (SEEJ0720_RS39520 or SEEJ0720_RS40180 or SEEJ0720_RS43310 or SEEJ0720_RS46235 or WP_000152559.1 or WP_000864935.1) or (SEEJ0720_RS43310 or SEEJ0720_RS46235 or WP_000152559.1 or WP_000864935.1 or SEEJ0720_RS39520 or SEEJ0720_RS40180) | -
ALDD2x: Aldehyde Dehydrogenase (Acetaldehyde, NAD) | Acetaldehyde + Water + Nicotinamide adenine dinucleotide → Acetate + 2 proton + Nicotinamide adenine dinucleotide - reduced | cytosol | 1.2.1.3, 1.2.1.5 | SEEJ0720_RS26490 or WP_001528442.1 or WP_001528179.1 or WP_001528357.1 or WP_000153505.1 | -
ACS: Acetyl Coenzyme A Synthetase | Acetate + ATP + Coenzyme A → Acetyl-CoA + AMP + Diphosphate | cytosol | 6.2.1.1 | SEEJ0720_RS38595 or WP_000083873.1 | -
PDHbr: pyruvate dehydrogenase (dihydrolipoamide) reversible | S-Acetyldihydrolipoamide + Coenzyme A ⇌ Acetyl-CoA + dihydrolipoamide | cytosol | 2.3.1.12 | SEEJ0720_RS28615 | -
PDHc: pyruvate dehydrogenase (dihydrolipoamide dehydrogenase) | dihydrolipoamide + Nicotinamide adenine dinucleotide → proton + lipoamide + Nicotinamide adenine dinucleotide - reduced | cytosol | 1.8.1.4 | SEEJ0720_RS31790 or WP_001529175.1 | -
THMPPC: Thiamin diphosphate carboxylase | Acetaldehyde + Thiamine diphosphate ⇌ Hydroxy ethyl Thiamin diphosphate | cytosol | - | SEEJ0720_RS34225 or SEEJ0720_RS34225 | -
BGLA1: 6-phospho-beta-glucosidase | 6-Phospho-beta-D-glucosyl-(1,4)-D-glucose + Water → D-Glucose 6-phosphate + D-glucose | cytosol | 3.2.1.86 | (WP_001230152.1 or WP_000078772.1 or SEEJ0720_RS31015) or (WP_000078772.1 or SEEJ0720_RS31015 or WP_001230152.1) | -
GALM1r: aldose 1-epimerase (glucose), reversible | beta D-glucose ⇌ D-glucose | cytosol | 5.1.3.3 | (SEEJ0720_RS25335 or WP_015406200.1) or SEEJ0720_RS25350 | -
HEX1: Hexokinase (D-Glucose:ATP) | ATP + D-glucose → ADP + D-Glucose 6-phosphate + proton | cytosol | 2.7.1.1, 2.7.1.2 | SEEJ0720_RS34215 or WP_000170372.1 | -
ENO: Enolase | D-Glycerate 2-phosphate ⇌ Water + Phosphoenolpyruvate | cytosol | 4.2.1.11 | (WP_000036734.1 or SEEJ0720_RS25255) or (SEEJ0720_RS26655 or WP_001255556.1) | -
PYK: Pyruvate Kinase | ADP + proton + Phosphoenolpyruvate → ATP + Pyruvate | cytosol | 2.7.1.40 | SEEJ0720_RS38445 or SEEJ0720_RS44775 | -
LDH_L: L-Lactate Dehydrogenase | L-lactate + Nicotinamide adenine dinucleotide ⇌ proton + Nicotinamide adenine dinucleotide - reduced + Pyruvate | cytosol | 1.1.1.27 | SEEJ0720_RS44945 or SEEJ0720_RS44945 | -
PPS: phosphoenolpyruvate synthase | ATP + Water + Pyruvate → AMP + 2 proton + Phosphoenolpyruvate + hydrogenphosphate | cytosol | 2.7.9.2 | WP_000069340.1 or SEEJ0720_RS46755 | -
FRUK: fructose-1-phosphate kinase | ATP + D-Fructose 1-phosphate → ADP + D-Fructose 1,6-bisphosphate + proton | cytosol | 2.7.1.56 | (unknown gene and (WP_001528039.1 or SEEJ0720_RS32615 or WP_000091249.1)) or (WP_001049364.1 or SEEJ0720_RS25340) | -
G1PPi: Glucose-1-phosphatase, irreversible | D-Glucose 1-phosphate + Water → D-glucose + hydrogenphosphate | cytosol | - | SEEJ0720_RS43775 or WP_000965695.1 | -
GLGC: glucose-1-phosphate adenylyltransferase | ATP + D-Glucose 1-phosphate + proton → ADP alpha-D-glucoside(2-) + Diphosphate | cytosol | 2.7.7.27 | (SEEJ0720_RS36565 or WP_000253995.1) and unknown gene | -
HEXb: ATPD-glucose 6-phosphotransferase | ATP + beta D-glucose → ADP + beta-D-glucose 6-phosphate + proton | cytosol | 2.7.1.1 | WP_000170372.1 or SEEJ0720_RS34215 | -
PEHL: 3-Phospho-D-erythronate hydro-lyase | 3-Phospho-D-erythronate ⇌ Water + Phosphoenol-4-deoxy-3-tetrulosonate | cytosol | - | SEEJ0720_RS26655 or WP_001255556.1 | -
PEPCK: Phosphoenolpyruvate Carboxykinase (GTP) | GTP + Oxaloacetate → Carbon dioxide + GDP + Phosphoenolpyruvate | cytosol | 4.1.1.32 | WP_006494236.1 or SEEJ0720_RS42050 | -
PFK_2: Phosphofructokinase | ATP + D-Tagatose 6-phosphate → ADP + proton + D-Tagatose 1,6-biphosphate | cytosol | 2.7.1.11 | (unknown gene and (WP_001528039.1 or WP_000091249.1 or SEEJ0720_RS32615)) or SEEJ0720_RS44445 or WP_000988251.1 or (WP_001049364.1 or SEEJ0720_RS25340) | -
r0392: D-Glyceraldehyde:NAD+ Oxidoreductase Ec:1.2.1.3 | D-Glyceraldehyde + Water + Nicotinamide adenine dinucleotide ⇌ D-glycerate + 2 proton + Nicotinamide adenine dinucleotide - reduced | cytosol | 1.2.1.3 | SEEJ0720_RS26490 or WP_000153505.1 or WP_001528357.1 or WP_001528179.1 or WP_001528442.1 | -